A KEGG organism pathway
Organism: Chlamydia trachomatis G/11222 (Prokaryotes > Bacteria > Chlamydiota > Chlamydia)
The steps and any description are KEGG's general ones. This genome's genes are matched to them by orthology.

[Reaction sequence 1]
1) ADP => dADP. dADP + Thioredoxin disulfide + H2O <=> Thioredoxin + ADP (R02017, EC 1.17.4.1). Catalysed by ribonucleoside-diphosphate reductase alpha chain: G11222_04425; ribonucleoside-diphosphate reductase beta chain: G11222_04430.
2) dADP <=> dATP. ATP + dADP <=> ADP + dATP (R01137, EC 2.7.4.6). Catalysed by nucleoside-diphosphate kinase: ndk (G11222_02640).
3) New starting compound: GDP => dGDP. dGDP + Thioredoxin disulfide + H2O <=> GDP + Thioredoxin (R02019, EC 1.17.4.1). Catalysed by ribonucleoside-diphosphate reductase alpha chain: G11222_04425; ribonucleoside-diphosphate reductase beta chain: G11222_04430.
4) dGDP <=> dGTP. ATP + dGDP <=> ADP + dGTP (R01857, EC 2.7.4.6). Catalysed by nucleoside-diphosphate kinase: ndk.
5) New starting compound: CDP => dCDP. dCDP + Thioredoxin disulfide + H2O <=> Thioredoxin + CDP (R02024, EC 1.17.4.1). Catalysed by ribonucleoside-diphosphate reductase alpha chain: G11222_04425; ribonucleoside-diphosphate reductase beta chain: G11222_04430.
6) dCDP => dCTP. ATP + dCDP <=> ADP + dCTP (R02326, EC 2.7.4.6). Catalysed by nucleoside-diphosphate kinase: ndk.
7) New starting compound: UDP => dUDP. dUDP + Thioredoxin disulfide + H2O <=> Thioredoxin + UDP (R02018, EC 1.17.4.1). Catalysed by ribonucleoside-diphosphate reductase alpha chain: G11222_04425; ribonucleoside-diphosphate reductase beta chain: G11222_04430.
8) dUDP => dUTP. ATP + dUDP <=> ADP + dUTP (R02331, EC 2.7.4.6). Catalysed by nucleoside-diphosphate kinase: ndk.

[Reaction sequence 2 (genes listed for only part of it)]
1) AMP => IMP. Reaction R00181. No gene is listed for this step.
2) IMP => Inosine. IMP + H2O <=> Inosine + Orthophosphate (R01126, EC 3.1.3.5). Catalysed by 5'/3'-nucleotidase: surE (G11222_01115).
3) From the substrate of step 1: AMP => Adenosine. AMP + H2O <=> Adenosine + Orthophosphate (R00183, EC 3.1.3.5). Catalysed by 5'/3'-nucleotidase: surE.
4) Adenosine => Inosine. Adenosine + H2O <=> Inosine + Ammonia (R01560, EC 3.5.4.4). Catalysed by purine-nucleoside/S-methyl-5'-thioadenosine phosphorylase / adenosine deaminase: G11222_00295.
5) Inosine <=> Hypoxanthine. Inosine + Orthophosphate <=> Hypoxanthine + alpha-D-Ribose 1-phosphate (R01863, EC 2.4.2.1). Catalysed by purine-nucleoside/S-methyl-5'-thioadenosine phosphorylase / adenosine deaminase: G11222_00295.
6) Hypoxanthine => Xanthine. Reaction R01768 or R01769. No gene is listed for this step.
7) Xanthine => Urate. Reaction R02103 or R02107. No gene is listed for this step.

[Reaction sequence 3 (genes listed for only part of it)]
1) IMP => N6-(1,2-Dicarboxyethyl)-AMP. Reaction R01135. No gene is listed for this step.
2) N6-(1,2-Dicarboxyethyl)-AMP => AMP. Reaction R01083. No gene is listed for this step.
3) AMP <=> ADP. ATP + AMP <=> 2 ADP (R00127, EC 2.7.4.3). Catalysed by adenylate kinase: adk (G11222_00665).
4) ADP <=> ATP. ATP + NDP <=> ADP + Nucleoside triphosphate (R00331, EC 2.7.4.6). Catalysed by nucleoside-diphosphate kinase: ndk.

[Reaction sequence 4 (genes listed for only part of it)]
1) IMP => Xanthosine 5'-phosphate. Reaction R01130. No gene is listed for this step.
2) Xanthosine 5'-phosphate => GMP. Reaction R01230 or R01231. No gene is listed for this step.
3) GMP <=> GDP. ATP + GMP <=> ADP + GDP (R00332, EC 2.7.4.8). Catalysed by guanylate kinase: gmk (G11222_00160).
4) GDP <=> GTP. ATP + GDP <=> ADP + GTP (R00330, EC 2.7.4.6). Catalysed by nucleoside-diphosphate kinase: ndk.

[Reaction sequence 5 (genes listed for only part of it)]
1) GMP => Guanosine. GMP + H2O <=> Guanosine + Orthophosphate (R01227, EC 3.1.3.5). Catalysed by 5'/3'-nucleotidase: surE.
2) Guanosine <=> Guanine. Guanosine + Orthophosphate <=> Guanine + alpha-D-Ribose 1-phosphate (R02147, EC 2.4.2.1). Catalysed by purine-nucleoside/S-methyl-5'-thioadenosine phosphorylase / adenosine deaminase: G11222_00295.
3) Guanine => Xanthine. Reaction R01676. No gene is listed for this step.
4) Xanthine => Urate. Reaction R02103 or R02107. No gene is listed for this step.

[Further reactions]
* AMP => Adenine. AMP + H2O <=> Adenine + D-Ribose 5-phosphate (R00182, EC 3.2.2.4). Catalysed by AMP nucleosidase: G11222_04000.
* dAMP <=> dADP. ATP + dAMP <=> ADP + dADP (R01547, EC 2.7.4.3). Catalysed by adenylate kinase: adk.
* dAMP <=> Deoxyadenosine. dAMP + H2O <=> Deoxyadenosine + Orthophosphate (R02088, EC 3.1.3.5). Catalysed by 5'/3'-nucleotidase: surE.
* Adenosine <=> Adenine. Adenosine + Orthophosphate <=> Adenine + alpha-D-Ribose 1-phosphate (R01561, EC 2.4.2.1). Catalysed by purine-nucleoside/S-methyl-5'-thioadenosine phosphorylase / adenosine deaminase: G11222_00295.
* Xanthosine 5'-phosphate => Xanthosine. Xanthosine 5'-phosphate + H2O <=> Xanthosine + Orthophosphate (R02719, EC 3.1.3.5). Catalysed by 5'/3'-nucleotidase: surE.
* dGTP => dGMP. dGTP + H2O <=> dGMP + Diphosphate (R01855, EC 3.6.1.-). Catalysed by XTP/dITP diphosphohydrolase: G11222_03200.
* dGMP <=> Deoxyguanosine. dGMP + H2O <=> Deoxyguanosine + Orthophosphate (R01968, EC 3.1.3.5). Catalysed by 5'/3'-nucleotidase: surE.
* dGMP <=> dGDP. ATP + dGMP <=> ADP + dGDP (R02090, EC 2.7.4.8). Catalysed by guanylate kinase: gmk.
* dZMP => dZDP. dZMP + ATP <=> dZDP + ADP (R12852, EC 2.7.4.8). Catalysed by guanylate kinase: gmk.
* dZDP => dZTP. dZDP + ATP <=> dZTP + ADP (R12853, EC 2.7.4.6). Catalysed by nucleoside-diphosphate kinase: ndk.
* IDP <=> ITP. ATP + IDP <=> ADP + ITP (R00722, EC 2.7.4.6). Catalysed by nucleoside-diphosphate kinase: ndk.
* ITP => IMP. ITP + H2O <=> IMP + Diphosphate (R00720, EC 3.6.1.66). Catalysed by XTP/dITP diphosphohydrolase: G11222_03200.
* XTP => Xanthosine 5'-phosphate. XTP + H2O <=> Xanthosine 5'-phosphate + Diphosphate (R02720, EC 3.6.1.66). Catalysed by XTP/dITP diphosphohydrolase: G11222_03200.
* dIDP <=> dITP. ATP + dIDP <=> ADP + dITP (R03530, EC 2.7.4.6). Catalysed by nucleoside-diphosphate kinase: ndk.
* dITP => 2'-Deoxyinosine 5'-phosphate. dITP + H2O <=> 2'-Deoxyinosine 5'-phosphate + Diphosphate (R03531, EC 3.6.1.66). Catalysed by XTP/dITP diphosphohydrolase: G11222_03200.
* 3'-AMP => Adenosine. 3'-AMP + H2O <=> Adenosine + Orthophosphate (R01562, EC 3.1.3.6). Catalysed by 5'/3'-nucleotidase: surE.
* Guanosine 3'-phosphate => Guanosine. Guanosine 3'-phosphate + H2O <=> Guanosine + Orthophosphate (R02148, EC 3.1.3.6). Catalysed by 5'/3'-nucleotidase: surE.

[Compounds on the reference map, across all species]
ATP; ADP; CO2; Ammonia; AMP; GDP; Glycine; DNA; GTP; RNA; Glyoxylate; 3'-Phosphoadenylyl sulfate; Adenosine 3',5'-bisphosphate; Sulfate; L-Glutamine; ITP; Urea; IDP; D-Ribose 5-phosphate; 5-Phospho-alpha-D-ribose 1-diphosphate; IMP; dATP; GMP; Adenine; Carbamoyl phosphate; dADP; Oxalate; Adenosine; Adenylyl sulfate; Guanine; Hypoxanthine; dGTP; HCO3-; Inosine; ADP-ribose; Deoxyguanosine; dAMP; dGDP; dGMP; Urate; Xanthine; Guanosine; Allantoate; Deoxyadenosine; 3',5'-Cyclic AMP; (S)-Ureidoglycolate; alpha-D-Ribose 1-phosphate; Xanthosine 5'-phosphate; XTP; Oxalureate; 3',5'-Cyclic GMP; Guanosine 3',5'-bis(diphosphate); P1,P4-Bis(5'-adenosyl)tetraphosphate; P1,P4-Bis(5'-guanosyl) tetraphosphate; dIDP; dITP; 3'-AMP; Oxamate; Xanthosine; (S)-Ureidoglycine; (R)(-)-Allantoin; (S)-Allantoin; 2',3'-Cyclic AMP; N-Formiminoglycine; 5-Phosphoribosylamine; Aminoimidazole ribotide; Adenosine tetraphosphate; Inosine 5'-tetraphosphate; N6-(1,2-Dicarboxyethyl)-AMP; 5'-Phosphoribosylglycinamide; 5-Amino-4-imidazolecarboxyamide; 5'-Phosphoribosyl-N-formylglycinamide; P1,P4-Bis(5'-xanthosyl) tetraphosphate; Guanosine 3'-diphosphate 5'-triphosphate; 2-(Formamido)-N1-(5'-phosphoribosyl)acetamidine; 1-(5'-Phosphoribosyl)-5-amino-4-imidazolecarboxamide; 1-(5'-Phosphoribosyl)-5-formamido-4-imidazolecarboxamide; 1-(5-Phospho-D-ribosyl)-5-amino-4-imidazolecarboxylate; 1-(5'-Phosphoribosyl)-5-amino-4-(N-succinocarboxamide)-imidazole; 5-Aminoimidazole; Deoxyinosine; Urate-3-ribonucleoside; 5-Ureido-4-imidazole carboxylate; 5-Amino-4-imidazole carboxylate; Acetyl adenylate; Guanosine 3'-phosphate; 2',3'-Cyclic GMP; Imidazolone; 2'-Deoxyinosine 5'-phosphate; P1,P3-Bis(5'-adenosyl) triphosphate; 5'-Benzoylphosphoadenosine; 5'-Butyrylphosphoinosine; 5-Hydroxyisourate; 5-Hydroxy-2-oxo-4-ureido-2,5-dihydro-1H-imidazole-5-carboxylate; 5-Carboxyamino-1-(5-phospho-D-ribosyl)imidazole; N6-Succino-2-amino-2'-deoxyadenylate; dZMP; dZDP; dZTP; 8-Hydroxyadenine; 2,8-Dihydroxyadenine

This pathway is Purine metabolism - Chlamydia trachomatis G/11222.
KEGG pathway ctq00230
Class: Metabolism > Nucleotide metabolism

[Modules complete in this genome]
* Deoxyribonucleotide biosynthesis, ADP/GDP/CDP/UDP => dATP/dGTP/dCTP/dUTP (M00053)

[Related pathways]
* Pentose phosphate pathway; Alanine, aspartate and glutamate metabolism; Glycine, serine and threonine metabolism; Glyoxylate and dicarboxylate metabolism; Thiamine metabolism; Riboflavin metabolism; Folate biosynthesis
